One subsystem of No description (dengxiao01/model_contorl), a genome-scale metabolic model of Synechocystis sp. PCC 6803 substr. Kazusa: 3 reactions and 3 genes.
The model file names no subsystems; reactions are grouped by the subsystem or pathway that their identifiers have in BiGG, VMH, KEGG or MetaCyc, so a group may be only a fragment of its pathway.

1. mnxr110956, EC 2.5.1.39
   diphosphate + 4-hydroxy-3-all-trans-nonaprenylbenzoate <-> 4-hydroxybenzoate + all-trans-nonaprenyl diphosphate  (generic compartment 1)
   Genes: plqA;slr0926

2. mnxr145202, EC 2.5.1.-, 2.5.1.115
   diphosphate + CO2 + 2-methyl-6-phytyl-1,4-benzene-1,4-diol <-> H(+) + homogentisate + phytyl diphosphate  (generic compartment 1)
   Genes: slr1736

3. mnxr148517, EC 4.2.1.113
   2-succinylbenzoate + H2O <-> (1R,6R)-6-hydroxy-2-succinyl-cyclohexa-2,4-diene-1-carboxylate  (generic compartment 1)
   Genes: menC;sll0409

Subsystem: Ubiquinone and other terpenoid-quinone biosynthesis